Iron uptake and metabolism in an organism or community that the file does not name
Subsystem of SRR9206303.asm1 (Gibbons-Lab/2021_microbiome_course_data), a genome-scale metabolic model of an organism or community that the file does not name. It holds 6 reactions and 4 genes.
The model file names no subsystems; reactions are grouped by the subsystem or pathway that their identifiers have in BiGG, VMH, KEGG or MetaCyc, so a group may be only a fragment of its pathway.

reaction | equation | compartment | EC | gene rule | PMID
FE3DCIT2abcpp: Iron transport from ferric dicitrate via ABC system  periplasm | ATP [cytosol] + Fe(III)dicitrate [periplasm] + H2O [cytosol] -> ADP [cytosol] + Fe(III)dicitrate [cytosol] + H+ [cytosol] + Phosphate [cytosol] | several | - | k141_10_80 or (k141_78_76 and k141_78_77) | -
FE3DCITCH: Ferric dicitrate chelation | 2 Citrate + Iron (Fe3+) <-> Fe(III)dicitrate | cytosol | - | none (spontaneous) | -
FE3PYOVD2tonex: Ferrypioverdine  Pputida specific  Ton dependent transport | Ferrypyoverdine P putida KT2440 specific [extracellular space] + H+ [periplasm] -> Ferrypyoverdine P putida KT2440 specific [periplasm] + H+ [cytosol] | several | - | - | -
FE3PYOVDDR2: Ferrypyoverdine  dissociation reduction  Pputida specific | 2 Ferrypyoverdine P putida KT2440 specific + Reduced pyrroloquinoline-quinone <-> 2 Fe2+ + 2 H+ + Pyrroloquinoline-quinone + 2 Pyoverdine P putida specific | periplasm | - | - | -
PYOVD2tex: Pyoverdine export system | ATP [cytosol] + H2O [cytosol] + Pyoverdine P putida specific [periplasm] -> ADP [cytosol] + H+ [cytosol] + Phosphate [cytosol] + Pyoverdine P putida specific [extracellular space] | several | - | k141_62_131 | -
FE3PYOVDL2: Ferripyoverdine complex formation  P putida KT2440 specific | Iron (Fe3+) + Pyoverdine P putida specific <-> Ferrypyoverdine P putida KT2440 specific | extracellular space | - | none (spontaneous) | -